Pathway: Riboflavin metabolism - Bifidobacterium longum subsp. infantis 157F
KEGG pathway blf00740
Organism: Bifidobacterium longum subsp. infantis 157F (Prokaryotes > Bacteria > Actinomycetota > Bifidobacterium)
The steps and any description are KEGG's general ones. This genome's genes are matched to them by orthology.
Class: Metabolism > Metabolism of cofactors and vitamins

Reactions:
  Riboflavin => FMN. ATP + Riboflavin <=> ADP + FMN (R00549, EC 2.7.1.26). Catalysed by riboflavin kinase / FMN adenylyltransferase: BLIF_1711.
  FMN => FAD. ATP + FMN <=> Diphosphate + FAD (R00161, EC 2.7.7.2). Catalysed by riboflavin kinase / FMN adenylyltransferase: BLIF_1711.
  FMN => Reduced FMN. Reduced FMN + NADP+ <=> FMN + NADPH + H+ (R05706, EC 1.5.1.38). Catalysed by FMN reductase (NADPH): BLIF_1927.
  Dimethylallyl diphosphate => Dimethylallyl phosphate. Dimethylallyl diphosphate + H2O <=> Dimethylallyl phosphate + Orthophosphate (R12896, EC 3.6.1.-). Catalysed by ADP-ribose diphosphatase: BLIF_0649.
  Prenol => Dimethylallyl phosphate. Prenol + ATP <=> Dimethylallyl phosphate + ADP (R12897, EC 2.7.1.-). Catalysed by hydroxyethylthiazole kinase: BLIF_1376.
